A KEGG organism pathway
Organism: Brucella pseudogrignonensis (Prokaryotes > Bacteria > Alphaproteobacteria > Brucella)
Derived from the reference map by orthology, which does not show that the pathway is active here.

Reaction sequence 1
(1) beta-D-Glucose 6-phosphate => D-Glucono-1,5-lactone 6-phosphate. beta-D-Glucose 6-phosphate + NADP+ <=> D-Glucono-1,5-lactone 6-phosphate + NADPH + H+ (R02736, EC 1.1.1.363, 1.1.1.49). Catalysed by glucose-6-phosphate 1-dehydrogenase: A8A54_15175. Alternatively: beta-D-Glucose 6-phosphate + NAD+ <=> D-Glucono-1,5-lactone 6-phosphate + NADH + H+ (R10907, EC 1.1.1.363). Catalysed by glucose-6-phosphate 1-dehydrogenase: A8A54_15175.
(2) D-Glucono-1,5-lactone 6-phosphate => 6-Phospho-D-gluconate. D-Glucono-1,5-lactone 6-phosphate + H2O <=> 6-Phospho-D-gluconate (R02035, EC 3.1.1.31). Catalysed by 6-phosphogluconolactonase: A8A54_15180; 6-phosphogluconolactonase: A8A54_12395.
(3) 6-Phospho-D-gluconate => D-Ribulose 5-phosphate. 6-Phospho-D-gluconate + NADP+ <=> D-Ribulose 5-phosphate + CO2 + NADPH + H+ (R01528, EC 1.1.1.44). Catalysed by 6-phosphogluconate dehydrogenase: A8A54_11660. Alternatively: 6-Phospho-D-gluconate + NAD+ <=> D-Ribulose 5-phosphate + CO2 + NADH + H+ (R10221, EC 1.1.1.343). Catalysed by 6-phosphogluconate dehydrogenase: A8A54_11660.
(4) D-Ribulose 5-phosphate <=> D-Xylulose 5-phosphate (R01529, EC 5.1.3.1). Catalysed by ribulose-phosphate 3-epimerase: A8A54_03830.
(5) From the product of step 3: D-Ribulose 5-phosphate <=> D-Ribose 5-phosphate. D-Ribose 5-phosphate <=> D-Ribulose 5-phosphate (R01056, EC 5.3.1.6). Catalysed by ribose 5-phosphate isomerase A: A8A54_04655.
(6) D-Ribose 5-phosphate + D-Xylulose 5-phosphate <=> Sedoheptulose 7-phosphate + D-Glyceraldehyde 3-phosphate. Sedoheptulose 7-phosphate + D-Glyceraldehyde 3-phosphate <=> D-Ribose 5-phosphate + D-Xylulose 5-phosphate (R01641, EC 2.2.1.1). Catalysed by transketolase: A8A54_08820.
(7) Sedoheptulose 7-phosphate + D-Glyceraldehyde 3-phosphate <=> D-Erythrose 4-phosphate + D-Fructose 6-phosphate (R08575, EC 2.2.1.2). Catalysed by transaldolase: A8A54_09170.
(8) D-Erythrose 4-phosphate + D-Xylulose 5-phosphate <=> D-Fructose 6-phosphate + D-Glyceraldehyde 3-phosphate. D-Fructose 6-phosphate + D-Glyceraldehyde 3-phosphate <=> D-Erythrose 4-phosphate + D-Xylulose 5-phosphate (R01067, EC 2.2.1.1). Catalysed by transketolase: A8A54_08820.
(9) D-Fructose 6-phosphate <=> alpha-D-Glucose 6-phosphate. alpha-D-Glucose 6-phosphate <=> D-Fructose 6-phosphate (R13199, EC 5.3.1.9). Catalysed by glucose-6-phosphate isomerase: A8A54_01165; glucose-6-phosphate isomerase, archaeal: A8A54_16235.
(10) alpha-D-Glucose 6-phosphate <=> beta-D-Glucose 6-phosphate (R02739, EC 5.3.1.9). Catalysed by glucose-6-phosphate isomerase: A8A54_01165; glucose-6-phosphate isomerase, archaeal: A8A54_16235.

Reaction sequence 2
(1) Acetyl-CoA + Oxaloacetate <=> Citrate. Citrate + CoA <=> Acetyl-CoA + H2O + Oxaloacetate (R00351, EC 2.3.3.1). Catalysed by citrate synthase: A8A54_04695, A8A54_05350.
(2) Citrate => Isocitrate. Citrate <=> cis-Aconitate + H2O (R01325, EC 4.2.1.3). Catalysed by aconitate hydratase 2 / 2-methylisocitrate dehydratase: A8A54_22675; aconitate hydratase A / 2-methylisocitrate dehydratase: A8A54_00230. Then: Isocitrate <=> cis-Aconitate + H2O (R01900, EC 4.2.1.3). Catalysed by aconitate hydratase 2 / 2-methylisocitrate dehydratase: A8A54_22675; aconitate hydratase A / 2-methylisocitrate dehydratase: A8A54_00230. Alternatively: Citrate <=> Isocitrate (R01324, EC 4.2.1.3). Catalysed by aconitate hydratase 2 / 2-methylisocitrate dehydratase: A8A54_22675; aconitate hydratase A / 2-methylisocitrate dehydratase: A8A54_00230.
(3) Isocitrate => 2-Oxoglutarate. Isocitrate + NADP+ <=> Oxalosuccinate + NADPH + H+ (R01899, EC 1.1.1.42). Catalysed by isocitrate dehydrogenase: A8A54_05585. Then: Oxalosuccinate <=> 2-Oxoglutarate + CO2 (R00268, EC 1.1.1.42). Catalysed by isocitrate dehydrogenase: A8A54_05585. Alternatively: Isocitrate + NADP+ <=> 2-Oxoglutarate + CO2 + NADPH + H+ (R00267, EC 1.1.1.42). Catalysed by isocitrate dehydrogenase: A8A54_05585.
(4) 2-Oxoglutarate + Enzyme N6-(lipoyl)lysine => [Dihydrolipoyllysine-residue succinyltransferase] S-succinyldihydrolipoyllysine. 2-Oxoglutarate + Thiamin diphosphate <=> 3-Carboxy-1-hydroxypropyl-ThPP + CO2 (R00621, EC 1.2.4.2). Catalysed by 2-oxoglutarate dehydrogenase E1 component: A8A54_17120. Then: 3-Carboxy-1-hydroxypropyl-ThPP + Enzyme N6-(lipoyl)lysine <=> [Dihydrolipoyllysine-residue succinyltransferase] S-succinyldihydrolipoyllysine + Thiamin diphosphate (R03316, EC 1.2.4.2). Catalysed by 2-oxoglutarate dehydrogenase E1 component: A8A54_17120. Alternatively: 2-Oxoglutarate + Enzyme N6-(lipoyl)lysine <=> [Dihydrolipoyllysine-residue succinyltransferase] S-succinyldihydrolipoyllysine + CO2 (R01700, EC 1.2.4.2). Catalysed by 2-oxoglutarate dehydrogenase E1 component: A8A54_17120.
(5) [Dihydrolipoyllysine-residue succinyltransferase] S-succinyldihydrolipoyllysine => Succinyl-CoA + Enzyme N6-(dihydrolipoyl)lysine. Succinyl-CoA + Enzyme N6-(dihydrolipoyl)lysine <=> CoA + [Dihydrolipoyllysine-residue succinyltransferase] S-succinyldihydrolipoyllysine (R02570, EC 2.3.1.61). Catalysed by 2-oxoglutarate dehydrogenase E2 component (dihydrolipoamide succinyltransferase): A8A54_17115.
(6) Enzyme N6-(dihydrolipoyl)lysine => Enzyme N6-(lipoyl)lysine. Enzyme N6-(dihydrolipoyl)lysine + NAD+ <=> Enzyme N6-(lipoyl)lysine + NADH + H+ (R07618, EC 1.8.1.4). Catalysed by dihydrolipoyl dehydrogenase: A8A54_05235, A8A54_13960, A8A54_17095.
(7) Succinyl-CoA <=> Succinate. ATP + Succinate + CoA <=> ADP + Orthophosphate + Succinyl-CoA (R00405, EC 6.2.1.5). Catalysed by succinyl-CoA synthetase alpha subunit: A8A54_17125; succinyl-CoA synthetase beta subunit: A8A54_17130. Alternatively: Succinyl-CoA + Acetate <=> Acetyl-CoA + Succinate (R10343, EC 2.8.3.18). Catalysed by succinyl-CoA:acetate CoA-transferase: A8A54_04890.
(8) Succinate <=> Fumarate. Quinone + Succinate <=> Hydroquinone + Fumarate (R02164, EC 1.3.5.1). Catalysed by succinate dehydrogenase flavoprotein subunit: A8A54_17025; succinate dehydrogenase iron-sulfur subunit: A8A54_17020; succinate dehydrogenase cytochrome b subunit: A8A54_17035; succinate dehydrogenase membrane anchor subunit: A8A54_17030.
(9) Fumarate <=> (S)-Malate. (S)-Malate <=> Fumarate + H2O (R01082, EC 4.2.1.2). Catalysed by fumarate hydratase, class I: A8A54_04325; fumarate hydratase, class II: A8A54_09760.
(10) (S)-Malate <=> Oxaloacetate. (S)-Malate + NAD+ <=> Oxaloacetate + NADH + H+ (R00342, EC 1.1.1.37). Catalysed by malate dehydrogenase: A8A54_17135.

Reaction sequence 3
(1) Glycerone phosphate <=> D-Glyceraldehyde 3-phosphate. D-Glyceraldehyde 3-phosphate <=> Glycerone phosphate (R01015, EC 5.3.1.1). Catalysed by triosephosphate isomerase (TIM): A8A54_05305.
(2) D-Glyceraldehyde 3-phosphate <=> 3-Phospho-D-glyceroyl phosphate. D-Glyceraldehyde 3-phosphate + Orthophosphate + NAD+ <=> 3-Phospho-D-glyceroyl phosphate + NADH + H+ (R01061, EC 1.2.1.12). Catalysed by glyceraldehyde 3-phosphate dehydrogenase (phosphorylating): A8A54_08825.
(3) 3-Phospho-D-glyceroyl phosphate <=> 3-Phospho-D-glycerate. ATP + 3-Phospho-D-glycerate <=> ADP + 3-Phospho-D-glyceroyl phosphate (R01512, EC 2.7.2.3). Catalysed by phosphoglycerate kinase: pgk (A8A54_08835).
(4) 3-Phospho-D-glycerate <=> 2-Phospho-D-glycerate. 2-Phospho-D-glycerate <=> 3-Phospho-D-glycerate (R01518, EC 5.4.2.11). Catalysed by 2,3-bisphosphoglycerate-dependent phosphoglycerate mutase: A8A54_08265.
(5) 2-Phospho-D-glycerate <=> Phosphoenolpyruvate. 2-Phospho-D-glycerate <=> Phosphoenolpyruvate + H2O (R00658, EC 4.2.1.11). Catalysed by enolase 1/2/3: A8A54_05275.
(6) Phosphoenolpyruvate => Pyruvate. ATP + Pyruvate <=> ADP + Phosphoenolpyruvate (R00200, EC 2.7.1.40). Catalysed by pyruvate kinase: A8A54_08925.

Reaction sequence 4
(1) Acetyl-CoA + Oxaloacetate <=> Citrate. Reaction R00351 (A8A54_04695, A8A54_05350), as in step 1 of reaction sequence 2.
(2) Citrate => cis-Aconitate. Reaction R01325 (A8A54_22675, A8A54_00230), as in step 2 of reaction sequence 2.
(3) cis-Aconitate => Isocitrate. Reaction R01900 (A8A54_22675, A8A54_00230), as in step 2 of reaction sequence 2.
(4) Isocitrate => Glyoxylate. Isocitrate <=> Succinate + Glyoxylate (R00479, EC 4.1.3.1). Catalysed by isocitrate/methylisocitrate lyase: A8A54_15075.
(5) Acetyl-CoA + Glyoxylate <=> (S)-Malate. (S)-Malate + CoA <=> Acetyl-CoA + H2O + Glyoxylate (R00472, EC 2.3.3.9). Catalysed by malate synthase: A8A54_08445.
(6) (S)-Malate <=> Oxaloacetate. Reaction R00342 (A8A54_17135), as in step 10 of reaction sequence 2.

Reaction sequence 5
(1) beta-D-Glucose 6-phosphate => D-Glucono-1,5-lactone 6-phosphate. Reaction R02736 (A8A54_15175), as in step 1 of reaction sequence 1.
(2) D-Glucono-1,5-lactone 6-phosphate => 6-Phospho-D-gluconate. Reaction R02035 (A8A54_15180, A8A54_12395), as in step 2 of reaction sequence 1.
(3) 6-Phospho-D-gluconate => 2-Dehydro-3-deoxy-6-phospho-D-gluconate. 6-Phospho-D-gluconate <=> 2-Dehydro-3-deoxy-6-phospho-D-gluconate + H2O (R02036, EC 4.2.1.12). Catalysed by phosphogluconate dehydratase: A8A54_15185.
(4) 2-Dehydro-3-deoxy-6-phospho-D-gluconate <=> D-Glyceraldehyde 3-phosphate + Pyruvate (R05605, EC 4.1.2.14). Catalysed by 2-dehydro-3-deoxyphosphogluconate aldolase / (4S)-4-hydroxy-2-oxoglutarate aldolase: A8A54_11540, A8A54_16240.

Reaction sequence 6
(1) Glycine + Lipoylprotein <=> [Protein]-S8-aminomethyldihydrolipoyllysine + CO2 (R03425, EC 1.4.4.2). Catalysed by glycine cleavage system P protein (glycine dehydrogenase): A8A54_14785.
(2) [Protein]-S8-aminomethyldihydrolipoyllysine + Tetrahydrofolate <=> Dihydrolipoylprotein + 5,10-Methylenetetrahydrofolate + Ammonia (R04125, EC 2.1.2.10). Catalysed by glycine cleavage system T protein (aminomethyltransferase): A8A54_14795.
(3) Dihydrolipoylprotein => Lipoylprotein. Dihydrolipoylprotein + NAD+ <=> Lipoylprotein + NADH + H+ (R03815, EC 1.8.1.4). Catalysed by dihydrolipoyl dehydrogenase: A8A54_05235, A8A54_13960, A8A54_17095.
(4) From the substrate of step 2: Glycine + Tetrahydrofolate => Ammonia + 5,10-Methylenetetrahydrofolate. Glycine + Tetrahydrofolate + NAD+ <=> 5,10-Methylenetetrahydrofolate + Ammonia + CO2 + NADH + H+ (R01221, EC 1.4.1.27). Catalysed by glycine cleavage system P protein (glycine dehydrogenase): A8A54_14785; dihydrolipoyl dehydrogenase: A8A54_05235, A8A54_13960, A8A54_17095; glycine cleavage system T protein (aminomethyltransferase): A8A54_14795; glycine cleavage system H protein: A8A54_14790.

Reaction sequence 7
(1) 3-Phospho-D-glycerate => 3-Phosphonooxypyruvate. 3-Phospho-D-glycerate + NAD+ <=> 3-Phosphonooxypyruvate + NADH + H+ (R01513, EC 1.1.1.95). Catalysed by D-3-phosphoglycerate dehydrogenase / 2-oxoglutarate reductase: A8A54_08620, A8A54_10335, A8A54_16250, A8A54_23180.
(2) 3-Phosphonooxypyruvate => O-Phospho-L-serine. O-Phospho-L-serine + 2-Oxoglutarate <=> 3-Phosphonooxypyruvate + L-Glutamate (R04173, EC 2.6.1.52). Catalysed by phosphoserine aminotransferase: A8A54_08625.
(3) O-Phospho-L-serine => L-Serine. O-Phospho-L-serine + H2O <=> L-Serine + Orthophosphate (R00582, EC 3.1.3.3). Catalysed by phosphoserine phosphatase: A8A54_06490.

Reaction sequence 8
(1) Propanoyl-CoA => (S)-Methylmalonyl-CoA. ATP + Propanoyl-CoA + HCO3- <=> ADP + Orthophosphate + (S)-Methylmalonyl-CoA (R01859, EC 6.4.1.3). Catalysed by propionyl-CoA carboxylase alpha subunit: A8A54_05535; propionyl-CoA carboxylase beta subunit: A8A54_05530.
(2) (S)-Methylmalonyl-CoA => (R)-Methylmalonyl-CoA. (R)-Methylmalonyl-CoA <=> (S)-Methylmalonyl-CoA (R02765, EC 5.1.99.1). Catalysed by methylmalonyl-CoA/ethylmalonyl-CoA epimerase: A8A54_03660.
(3) (R)-Methylmalonyl-CoA <=> Succinyl-CoA (R00833, EC 5.4.99.2). Catalysed by methylmalonyl-CoA mutase: A8A54_05540.

Reaction sequence 9
(1) L-Serine => O-Acetyl-L-serine. L-Serine + Acetyl-CoA <=> O-Acetyl-L-serine + CoA (R00586, EC 2.3.1.30). Catalysed by serine O-acetyltransferase: A8A54_05915.
(2) O-Acetyl-L-serine + Hydrogen sulfide => L-Cysteine. O-Acetyl-L-serine + Hydrogen sulfide <=> L-Cysteine + Acetate (R00897, EC 2.5.1.47). Catalysed by cysteine synthase: A8A54_13650.

Reaction sequence 10
(1) (S)-Malate <=> Pyruvate + CO2. (S)-Malate + NADP+ <=> Pyruvate + CO2 + NADPH + H+ (R00216, EC 1.1.1.40). Catalysed by malate dehydrogenase (oxaloacetate-decarboxylating)(NADP+): A8A54_00490, A8A54_04690.
(2) Pyruvate => Phosphoenolpyruvate. ATP + Pyruvate + Orthophosphate <=> AMP + Phosphoenolpyruvate + Diphosphate (R00206, EC 2.7.9.1). Catalysed by pyruvate, orthophosphate dikinase: A8A54_02355.

Reaction sequence 11 (genes listed for only part of it)
(1) CO2 + D-Ribulose 1,5-bisphosphate => 3-Phospho-D-glycerate. Reaction R00024. No gene is listed for this step.
(2) 3-Phospho-D-glycerate <=> 3-Phospho-D-glyceroyl phosphate. Reaction R01512 (pgk), as in step 3 of reaction sequence 3.
(3) 3-Phospho-D-glyceroyl phosphate <=> D-Glyceraldehyde 3-phosphate. Reaction R01061 (A8A54_08825), as in step 2 of reaction sequence 3.
(4) D-Glyceraldehyde 3-phosphate <=> Glycerone phosphate. Reaction R01015 (A8A54_05305), as in step 1 of reaction sequence 3.
(5) D-Glyceraldehyde 3-phosphate + Glycerone phosphate <=> D-Fructose 1,6-bisphosphate. D-Fructose 1,6-bisphosphate <=> Glycerone phosphate + D-Glyceraldehyde 3-phosphate (R01068, EC 4.1.2.13). Catalysed by fructose-bisphosphate aldolase, class I: A8A54_08845; fructose-bisphosphate aldolase, class II: A8A54_12240.
(6) D-Fructose 1,6-bisphosphate => D-Fructose 6-phosphate. D-Fructose 1,6-bisphosphate + H2O <=> D-Fructose 6-phosphate + Orthophosphate (R00762, EC 3.1.3.11). Catalysed by fructose-1,6-bisphosphatase I: A8A54_12235; fructose-1,6-bisphosphatase II / sedoheptulose-1,7-bisphosphatase: A8A54_05950.
(7) D-Fructose 6-phosphate + D-Glyceraldehyde 3-phosphate <=> D-Erythrose 4-phosphate + D-Xylulose 5-phosphate. Reaction R01067 (A8A54_08820), as in step 8 of reaction sequence 1.
(8) D-Erythrose 4-phosphate + Glycerone phosphate => Sedoheptulose 1,7-bisphosphate. Sedoheptulose 1,7-bisphosphate <=> Glycerone phosphate + D-Erythrose 4-phosphate (R01829, EC 4.1.2.13). Catalysed by fructose-bisphosphate aldolase, class I: A8A54_08845; fructose-bisphosphate aldolase, class II: A8A54_12240.
(9) From the product of step 7: D-Erythrose 4-phosphate + D-Fructose 6-phosphate <=> Sedoheptulose 7-phosphate + D-Glyceraldehyde 3-phosphate. Reaction R08575 (A8A54_09170), as in step 7 of reaction sequence 1.
(10) From the product of step 8: Sedoheptulose 1,7-bisphosphate => Sedoheptulose 7-phosphate. Sedoheptulose 1,7-bisphosphate + H2O <=> Sedoheptulose 7-phosphate + Orthophosphate (R01845, EC 3.1.3.11, 3.1.3.37). Catalysed by fructose-1,6-bisphosphatase II / sedoheptulose-1,7-bisphosphatase: A8A54_05950.
(11) Sedoheptulose 7-phosphate + D-Glyceraldehyde 3-phosphate <=> D-Ribose 5-phosphate + D-Xylulose 5-phosphate. Reaction R01641 (A8A54_08820), as in step 6 of reaction sequence 1.
(12) D-Ribose 5-phosphate <=> D-Ribulose 5-phosphate. Reaction R01056 (A8A54_04655), as in step 5 of reaction sequence 1.
(13) From the product of step 11: D-Xylulose 5-phosphate <=> D-Ribulose 5-phosphate. Reaction R01529 (A8A54_03830), as in step 4 of reaction sequence 1.
(14) D-Ribulose 5-phosphate => D-Ribulose 1,5-bisphosphate. Reaction R01523. No gene is listed for this step.

Further reactions
  Acetyl-CoA => Malonyl-CoA. ATP + Acetyl-CoA + HCO3- <=> ADP + Orthophosphate + Malonyl-CoA (R00742, EC 6.4.1.2). Catalysed by acetyl-CoA carboxylase, biotin carboxylase subunit: A8A54_04095, A8A54_19055, A8A54_21455; acetyl-CoA carboxylase carboxyl transferase subunit alpha: A8A54_17260; acetyl-CoA carboxylase carboxyl transferase subunit beta: A8A54_17755; acetyl-CoA carboxylase biotin carboxyl carrier protein: A8A54_04100, A8A54_19040, A8A54_19060, A8A54_21460.
  3-Hydroxypropionyl-CoA => Propenoyl-CoA. 3-Hydroxypropionyl-CoA <=> Propenoyl-CoA + H2O (R03045, EC 4.2.1.17). Catalysed by 3-hydroxyacyl-CoA dehydrogenase / enoyl-CoA hydratase / 3-hydroxybutyryl-CoA epimerase: A8A54_15280.
  3-Methylfumaryl-CoA => (3S)-Citramalyl-CoA. 3-Methylfumaryl-CoA + H2O <=> (3S)-Citramalyl-CoA (R09282, EC 4.2.1.153). Catalysed by 3-methylfumaryl-CoA hydratase: A8A54_19015.
  Crotonoyl-CoA <=> (S)-3-Hydroxybutanoyl-CoA. (S)-3-Hydroxybutanoyl-CoA <=> Crotonoyl-CoA + H2O (R03026, EC 4.2.1.150, 4.2.1.17). Catalysed by short-chain-enoyl-CoA hydratase: A8A54_17330; 3-hydroxyacyl-CoA dehydrogenase / enoyl-CoA hydratase / 3-hydroxybutyryl-CoA epimerase: A8A54_15280.
  (S)-3-Hydroxybutanoyl-CoA <=> Acetoacetyl-CoA. (S)-3-Hydroxybutanoyl-CoA + NAD+ <=> Acetoacetyl-CoA + NADH + H+ (R01975, EC 1.1.1.35). Catalysed by 3-hydroxyacyl-CoA dehydrogenase / enoyl-CoA hydratase / 3-hydroxybutyryl-CoA epimerase: A8A54_15280.
  Acetoacetyl-CoA <=> Acetyl-CoA. 2 Acetyl-CoA <=> CoA + Acetoacetyl-CoA (R00238, EC 2.3.1.9). Catalysed by acetyl-CoA C-acetyltransferase: A8A54_07890, A8A54_09015, A8A54_15285.
  (2S)-Ethylmalonyl-CoA <=> (2R)-Ethylmalonyl-CoA (R09979, EC 5.1.99.1). Catalysed by methylmalonyl-CoA/ethylmalonyl-CoA epimerase: A8A54_03660.
  Pyruvate => Oxaloacetate. ATP + Pyruvate + HCO3- <=> ADP + Orthophosphate + Oxaloacetate (R00344, EC 6.4.1.1). Catalysed by pyruvate carboxylase: A8A54_09070, A8A54_18985.
  alpha-D-Glucose => alpha-D-Glucose 6-phosphate. ATP + alpha-D-Glucose <=> ADP + alpha-D-Glucose 6-phosphate (R01786, EC 2.7.1.2). Catalysed by glucokinase: A8A54_08250.
  Hydrogen peroxide => Oxygen. 2 Hydrogen peroxide <=> Oxygen + 2 H2O (R00009, EC 1.11.1.6). Catalysed by catalase: A8A54_09595, A8A54_22520.
  Glycine => L-Serine. 5,10-Methylenetetrahydrofolate + Glycine + H2O <=> Tetrahydrofolate + L-Serine (R00945, EC 2.1.2.1). Catalysed by glycine hydroxymethyltransferase: glyA (A8A54_03320).
  D-Glycerate => 2-Phospho-D-glycerate. D-Glycerate + ATP <=> 2-Phospho-D-glycerate + ADP (R08572, EC 2.7.1.165). Catalysed by glycerate 2-kinase: A8A54_01520, A8A54_21495.
  Acetyl phosphate <=> Acetyl-CoA. Acetyl-CoA + Orthophosphate <=> CoA + Acetyl phosphate (R00230, EC 2.3.1.8). Catalysed by phosphate acetyltransferase: A8A54_15865, A8A54_18615.
  Acetate => Acetyl-CoA. ATP + Acetate + CoA <=> AMP + Diphosphate + Acetyl-CoA (R00235, EC 6.2.1.1). Catalysed by acetyl-CoA synthetase: A8A54_09205.
  10-Formyltetrahydrofolate => 5,10-Methenyltetrahydrofolate. 5,10-Methenyltetrahydrofolate + H2O <=> 10-Formyltetrahydrofolate + H+ (R01655, EC 3.5.4.9). Catalysed by methylenetetrahydrofolate dehydrogenase (NADP+) / methenyltetrahydrofolate cyclohydrolase: A8A54_15190.
  5,10-Methenyltetrahydrofolate => 5,10-Methylenetetrahydrofolate. 5,10-Methylenetetrahydrofolate + NADP+ <=> 5,10-Methenyltetrahydrofolate + NADPH (R01220, EC 1.5.1.5). Catalysed by methylenetetrahydrofolate dehydrogenase (NADP+) / methenyltetrahydrofolate cyclohydrolase: A8A54_15190.
  5,10-Methylenetetrahydrofolate => 5-Methyltetrahydrofolate. 5-Methyltetrahydrofolate + NAD+ <=> 5,10-Methylenetetrahydrofolate + NADH + H+ (R07168, EC 1.5.1.54). Catalysed by methylenetetrahydrofolate reductase (NADH): A8A54_06795.
  3-Oxopropanoate => Acetyl-CoA. 3-Oxopropanoate + CoA + NAD+ <=> Acetyl-CoA + CO2 + NADH + H+ (R00705, EC 1.2.1.18, 1.2.1.27). Catalysed by malonate-semialdehyde dehydrogenase (acetylating) / methylmalonate-semialdehyde dehydrogenase: A8A54_09330.
  3-Oxopropanoate => Acetyl-CoA. 3-Oxopropanoate + CoA + NADP+ <=> Acetyl-CoA + CO2 + NADPH + H+ (R00706, EC 1.2.1.18). Catalysed by malonate-semialdehyde dehydrogenase (acetylating) / methylmalonate-semialdehyde dehydrogenase: A8A54_09330.
  2-Dehydro-3-deoxy-D-gluconate => 2-Dehydro-3-deoxy-6-phospho-D-gluconate. ATP + 2-Dehydro-3-deoxy-D-gluconate <=> ADP + 2-Dehydro-3-deoxy-6-phospho-D-gluconate (R01541, EC 2.7.1.45). Catalysed by 2-dehydro-3-deoxygluconokinase: A8A54_03870.
  Oxaloacetate => Phosphoenolpyruvate. ATP + Oxaloacetate <=> ADP + Phosphoenolpyruvate + CO2 (R00341, EC 4.1.1.49). Catalysed by phosphoenolpyruvate carboxykinase (ATP): A8A54_17590.
  D-Ribose 5-phosphate <=> 5-Phospho-alpha-D-ribose 1-diphosphate. ATP + D-Ribose 5-phosphate <=> AMP + 5-Phospho-alpha-D-ribose 1-diphosphate (R01049, EC 2.7.6.1). Catalysed by ribose-phosphate pyrophosphokinase: A8A54_07215.
  (Z)-But-2-ene-1,2,3-tricarboxylate <=> (2S,3R)-3-Hydroxybutane-1,2,3-tricarboxylate. (2S,3R)-3-Hydroxybutane-1,2,3-tricarboxylate <=> (Z)-But-2-ene-1,2,3-tricarboxylate + H2O (R04425, EC 4.2.1.99). Catalysed by aconitate hydratase 2 / 2-methylisocitrate dehydratase: A8A54_22675; aconitate hydratase A / 2-methylisocitrate dehydratase: A8A54_00230.
  Pyruvate => Acetyl-CoA. Pyruvate + CoA + NAD+ <=> Acetyl-CoA + CO2 + NADH + H+ (R00209, EC 1.2.1.104). Catalysed by pyruvate dehydrogenase E1 component subunit alpha: A8A54_05255; pyruvate dehydrogenase E1 component subunit beta: A8A54_05250; dihydrolipoyl dehydrogenase: A8A54_05235, A8A54_13960, A8A54_17095; pyruvate dehydrogenase E2 component (dihydrolipoyllysine-residue acetyltransferase): A8A54_05245.
  (S)-3-Hydroxybutanoyl-CoA <=> Acetoacetyl-CoA. (S)-3-Hydroxybutanoyl-CoA + NADP+ <=> Acetoacetyl-CoA + NADPH + H+ (R01976, EC 1.1.1.157). Catalysed by 3-hydroxybutyryl-CoA dehydrogenase: A8A54_12090, A8A54_16715.
  2-Oxoglutarate => Succinyl-CoA. 2-Oxoglutarate + CoA + NAD+ <=> Succinyl-CoA + CO2 + NADH + H+ (R08549, EC 1.2.1.105). Catalysed by 2-oxoglutarate dehydrogenase E1 component: A8A54_17120; dihydrolipoyl dehydrogenase: A8A54_05235, A8A54_13960, A8A54_17095; 2-oxoglutarate dehydrogenase E2 component (dihydrolipoamide succinyltransferase): A8A54_17115.
  alpha-D-Glucose 6-phosphate <=> beta-D-Fructose 6-phosphate (R02740, EC 5.3.1.9). Catalysed by glucose-6-phosphate isomerase: A8A54_01165; glucose-6-phosphate isomerase, archaeal: A8A54_16235.
  L-Serine => Ammonia + Pyruvate. L-Serine <=> Pyruvate + Ammonia (R00220, EC 4.3.1.17, 4.3.1.19). Catalysed by L-serine dehydratase: A8A54_05480; threonine dehydratase: A8A54_04855, A8A54_16005, A8A54_19175, A8A54_19475.
  Dimethylamine => Methylamine. Dimethylamine + H2O + Electron-transferring flavoprotein <=> Methylamine + Formaldehyde + Reduced electron-transferring flavoprotein (R01588, EC 1.5.8.1). Catalysed by dimethylamine/trimethylamine dehydrogenase: A8A54_15775.
  Trimethylamine => Dimethylamine. Trimethylamine + H2O + Electron-transferring flavoprotein <=> Dimethylamine + Formaldehyde + Reduced electron-transferring flavoprotein (R02511, EC 1.5.8.2). Catalysed by dimethylamine/trimethylamine dehydrogenase: A8A54_15775.
  D-Gluconic acid => 6-Phospho-D-gluconate. ATP + D-Gluconic acid <=> ADP + 6-Phospho-D-gluconate (R01737, EC 2.7.1.12). Catalysed by gluconokinase: A8A54_14390.
  Formaldehyde => Formate. S-Formylglutathione + H2O <=> Formate + Glutathione (R00527, EC 3.1.2.12). Catalysed by S-formylglutathione hydrolase: A8A54_00405.
  Formaldehyde => Formate. Formaldehyde + NAD+ + H2O <=> Formate + NADH + H+ (R00604, EC 1.2.1.46). Catalysed by glutathione-independent formaldehyde dehydrogenase: A8A54_18310.
  Formaldehyde => Formate. S-(Hydroxymethyl)glutathione + NAD+ <=> S-Formylglutathione + NADH + H+ (R06983, EC 1.1.1.284). Catalysed by S-(hydroxymethyl)glutathione dehydrogenase / alcohol dehydrogenase: A8A54_00420.
  Links beta-D-Glucose and D-Glucono-1,5-lactone. beta-D-Glucose + NAD+ <=> D-Glucono-1,5-lactone + NADH + H+ (R01520, EC 1.1.1.47). Catalysed by glucose 1-dehydrogenase: A8A54_08855.
  D-Glucono-1,5-lactone => D-Gluconic acid. D-Glucono-1,5-lactone + H2O <=> D-Gluconic acid (R01519, EC 3.1.1.17). Catalysed by gluconolactonase: A8A54_14980.
  Links beta-D-Glucose and D-Glucono-1,5-lactone. beta-D-Glucose + NADP+ <=> D-Glucono-1,5-lactone + NADPH + H+ (R01521, EC 1.1.1.47). Catalysed by glucose 1-dehydrogenase: A8A54_08855.

The pathway described above: Carbon metabolism - Brucella pseudogrignonensis
KEGG pathway ops01200
Class: Pathway map

Carbon metabolism is the most basic aspect of life. This map presents an overall view of central carbon metabolism, where the number of carbons is shown for each compound denoted by a circle, excluding a cofactor (CoA, CoM, THF, or THMPT) that is replaced by an asterisk. The map contains carbon utilization pathways of glycolysis (map00010), pentose phosphate pathway (map00030), and citrate cycle (map00020), and six known carbon fixation pathways (map00710 and map00720) as well as some pathways of methane metabolism (map00680). The six carbon fixation pathways are: (1) reductive pentose phosphate cycle (Calvin cycle) in plants and cyanobacteria that perform oxygenic photosynthesis, (2) reductive citrate cycle in photosynthetic green sulfur bacteria and some chemolithoautotrophs, (3) 3-hydroxypropionate bi-cycle in photosynthetic green nonsulfur bacteria, two variants of 4-hydroxybutyrate pathways in Crenarchaeota called (4) hydroxypropionate-hydroxybutyrate cycle and (5) dicarboxylate-hydroxybutyrate cycle, and (6) reductive acetyl-CoA pathway in methanogenic bacteria.

Modules complete in this genome
  Serine biosynthesis, glycerate-3P => serine (M00020)
  Cysteine biosynthesis, serine => cysteine (M00021)
  Citrate cycle, first carbon oxidation, oxaloacetate => 2-oxoglutarate (M00010)
  Citrate cycle, second carbon oxidation, 2-oxoglutarate => oxaloacetate (M00011)
  Glyoxylate cycle (M00012)
  Glycolysis, core module involving three-carbon compounds (M00002)
  Pentose phosphate pathway (Pentose phosphate cycle) (M00004)
  PRPP biosynthesis, ribose-5P => PRPP (M00005)
  Pentose phosphate pathway, oxidative phase, glucose-6P => ribulose-5P (M00006)
  Pentose phosphate pathway, non-oxidative phase, fructose-6P => ribose-5P (M00007)
  Entner-Doudoroff pathway, glucose-6P => glyceraldehyde-3P + pyruvate (M00008)
  Citrate cycle (TCA cycle, Krebs cycle) (M00009)
  Propanoyl-CoA metabolism, propanoyl-CoA => succinyl-CoA (M00741)
  Glycine cleavage system (M00621)
  Pyruvate oxidation, pyruvate => acetyl-CoA (M00307)
  CAM (Crassulacean acid metabolism), light (M00169)
